Carbohydrates and related molecules in an organism or community that the file does not name
Subsystem of Product (YiannisVasilas/Project), a genome-scale metabolic model of an organism or community that the file does not name. It holds 5 reactions and 2 genes.
The model file names no subsystems; reactions are grouped by the subsystem or pathway that their identifiers have in BiGG, VMH, KEGG or MetaCyc, so a group may be only a fragment of its pathway.

1. acetamidase/formamidase, EC 3.5.1.49
   Formamide + H2O -> Formate + NH3  (cytosol)
   Genes: 112_111

2. 5-keto-4-deoxyuronate isomerase
   5-Dehydro-4-deoxy-D-glucuronate <-> (4S)-4,6-Dihydroxy-2,5-dioxohexanoate  (cytosol)
   Genes: 87_28

3. 2-deoxy-D-gluconate 3-dehydrogenase
   2-Dehydro-3-deoxy-D-gluconate + NAD <-> (4S)-4,6-Dihydroxy-2,5-dioxohexanoate + H + NADH  (cytosol)

4. Sucrose glucosylmutase, EC 5.4.99.11
   Sucrose <-> Palatinose  (cytosol)

5. Dextrin 6-alpha-D-glucanohydrolase
   Dextrin + 5 H2O <-> 6 D-Glucose  (cytosol)

Genes: 112_111, 87_28